# Biosynthesis of secondary metabolites - Dyella japonica (part 2 of 3)
KEGG pathway dja01110
Organism: Dyella japonica (Prokaryotes > Bacteria > other Gammaproteobacteria > Dyella)
Projected from a reference pathway through KEGG orthologs, so not all of it need apply to this organism.

C10-C20 isoprenoid biosynthesis, bacteria (module M00364, complete in this genome):
Step 2: Geranyl diphosphate + Isopentenyl diphosphate <=> trans,trans-Farnesyl diphosphate. Geranyl diphosphate + Isopentenyl diphosphate <=> Diphosphate + trans,trans-Farnesyl diphosphate (R02003, EC 2.5.1.10). Catalysed by farnesyl diphosphate synthase: HY57_12625, HY57_18315.
Step 3: trans,trans-Farnesyl diphosphate + Isopentenyl diphosphate <=> Geranylgeranyl diphosphate. Reaction R02061. No gene is listed for this step.

Ubiquinone biosynthesis, prokaryotes, chorismate (+ polyprenyl-PP) => ubiquinol (module M00117, partly present):
Step 1: Chorismate <=> 4-Hydroxybenzoate. 4-Hydroxybenzoate + Pyruvate <=> Chorismate (R01302, EC 4.1.3.40). Catalysed by chorismate lyase / 3-hydroxybenzoate synthase: HY57_04105.
Step 2: 4-Hydroxybenzoate + all-trans-Polyprenyl diphosphate <=> 4-Hydroxy-3-polyprenylbenzoate. all-trans-Polyprenyl diphosphate + 4-Hydroxybenzoate <=> 4-Hydroxy-3-polyprenylbenzoate + Diphosphate (R05000, EC 2.5.1.39). Catalysed by 4-hydroxybenzoate polyprenyltransferase: HY57_02605.
Step 3: 4-Hydroxy-3-polyprenylbenzoate <=> 2-Polyprenylphenol. Reaction R04985. No gene is listed for this step.
Step 4: 2-Polyprenylphenol <=> 2-Polyprenyl-6-hydroxyphenol. 2-Polyprenylphenol + NADPH + H+ + Oxygen <=> 2-Polyprenyl-6-hydroxyphenol + NADP+ + H2O (R08768, EC 1.14.13.240). Catalysed by 2-polyprenylphenol 6-hydroxylase: HY57_06415.
Step 5: 2-Polyprenyl-6-hydroxyphenol <=> 2-Polyprenyl-6-methoxyphenol. 2-Polyprenyl-6-hydroxyphenol + S-Adenosyl-L-methionine <=> 2-Polyprenyl-6-methoxyphenol + S-Adenosyl-L-homocysteine (R08769, EC 2.1.1.222). Catalysed by 2-polyprenyl-6-hydroxyphenyl methylase / 3-demethylubiquinone-9 3-methyltransferase: HY57_09465.
Step 6: 2-Polyprenyl-6-methoxyphenol <=> 2-Methoxy-6-all-trans-polyprenyl-1,4-benzoquinol. 2-Polyprenyl-6-methoxyphenol + Oxygen <=> 2-Methoxy-6-all-trans-polyprenyl-1,4-benzoquinol + H2O (R12658, EC 1.14.13.-). Catalysed by 2-octaprenyl-6-methoxyphenol hydroxylase: HY57_06410.
Step 7: 2-Methoxy-6-all-trans-polyprenyl-1,4-benzoquinol <=> 5-Methoxy-2-methyl-3-(all-trans-polyprenyl)benzene-1,4-diol. S-Adenosyl-L-methionine + 2-Methoxy-6-all-trans-polyprenyl-1,4-benzoquinol <=> S-Adenosyl-L-homocysteine + 5-Methoxy-2-methyl-3-(all-trans-polyprenyl)benzene-1,4-diol (R09737, EC 2.1.1.201). Catalysed by demethylmenaquinone methyltransferase / 2-methoxy-6-polyprenyl-1,4-benzoquinol methylase: HY57_02345.
Step 8: 5-Methoxy-2-methyl-3-(all-trans-polyprenyl)benzene-1,4-diol <=> 3-Demethylubiquinol. 5-Methoxy-2-methyl-3-(all-trans-polyprenyl)benzene-1,4-diol + Reduced acceptor + Oxygen <=> 3-Demethylubiquinol + Acceptor + H2O (R12067, EC 1.14.99.60). Catalysed by 3-demethoxyubiquinol 3-hydroxylase: HY57_05710.
Step 9: 3-Demethylubiquinol <=> Ubiquinol. S-Adenosyl-L-methionine + 3-Demethylubiquinol <=> S-Adenosyl-L-homocysteine + Ubiquinol (R12657, EC 2.1.1.64). Catalysed by 2-polyprenyl-6-hydroxyphenyl methylase / 3-demethylubiquinone-9 3-methyltransferase: HY57_09465.

Lysine biosynthesis, DAP aminotransferase pathway, aspartate => lysine (module M00527, partly present):
Step 1: L-Aspartate <=> 4-Phospho-L-aspartate. ATP + L-Aspartate <=> ADP + 4-Phospho-L-aspartate (R00480, EC 2.7.2.4). Catalysed by bifunctional diaminopimelate decarboxylase / aspartate kinase: HY57_07385.
Step 2: 4-Phospho-L-aspartate <=> L-Aspartate 4-semialdehyde. L-Aspartate 4-semialdehyde + Orthophosphate + NADP+ <=> 4-Phospho-L-aspartate + NADPH + H+ (R02291, EC 1.2.1.11). Catalysed by aspartate-semialdehyde dehydrogenase: HY57_15655.
Step 3: L-Aspartate 4-semialdehyde <=> (2S,4S)-4-Hydroxy-2,3,4,5-tetrahydrodipicolinate. L-Aspartate 4-semialdehyde + Pyruvate <=> (2S,4S)-4-Hydroxy-2,3,4,5-tetrahydrodipicolinate + H2O (R10147, EC 4.3.3.7). Catalysed by 4-hydroxy-tetrahydrodipicolinate synthase: HY57_17600.
Step 4: (2S,4S)-4-Hydroxy-2,3,4,5-tetrahydrodipicolinate <=> 2,3,4,5-Tetrahydrodipicolinate. 2,3,4,5-Tetrahydrodipicolinate + NAD+ + H2O <=> (2S,4S)-4-Hydroxy-2,3,4,5-tetrahydrodipicolinate + NADH + H+ (R04198, EC 1.17.1.8). Catalysed by 4-hydroxy-tetrahydrodipicolinate reductase: HY57_11505. Alternatively: 2,3,4,5-Tetrahydrodipicolinate + NADP+ + H2O <=> (2S,4S)-4-Hydroxy-2,3,4,5-tetrahydrodipicolinate + NADPH + H+ (R04199, EC 1.17.1.8). Catalysed by 4-hydroxy-tetrahydrodipicolinate reductase: HY57_11505.
Step 5: 2,3,4,5-Tetrahydrodipicolinate <=> LL-2,6-Diaminoheptanedioate. Reaction R07613. No gene is listed for this step.
Step 6: LL-2,6-Diaminoheptanedioate <=> meso-2,6-Diaminoheptanedioate (R02735, EC 5.1.1.7). Catalysed by diaminopimelate epimerase: HY57_03490.
Step 7: meso-2,6-Diaminoheptanedioate <=> L-Lysine. meso-2,6-Diaminoheptanedioate <=> L-Lysine + CO2 (R00451, EC 4.1.1.20). Catalysed by bifunctional diaminopimelate decarboxylase / aspartate kinase: HY57_07385.

Threonine biosynthesis, aspartate => homoserine => threonine (module M00018, partly present):
Step 1: L-Aspartate <=> 4-Phospho-L-aspartate. Reaction R00480 (HY57_07385), as in step 1 of module M00527.
Step 2: 4-Phospho-L-aspartate <=> L-Aspartate 4-semialdehyde. Reaction R02291 (HY57_15655), as in step 2 of module M00527.
Step 3: L-Aspartate 4-semialdehyde <=> L-Homoserine. L-Homoserine + NAD+ <=> L-Aspartate 4-semialdehyde + NADH + H+ (R01773, EC 1.1.1.3). Catalysed by homoserine dehydrogenase: HY57_02480, HY57_19730. Alternatively: L-Homoserine + NADP+ <=> L-Aspartate 4-semialdehyde + NADPH + H+ (R01775, EC 1.1.1.3). Catalysed by homoserine dehydrogenase: HY57_02480, HY57_19730.
Step 4: L-Homoserine <=> O-Phospho-L-homoserine. ATP + L-Homoserine <=> ADP + O-Phospho-L-homoserine (R01771, EC 2.7.1.39). Catalysed by homoserine kinase: HY57_02485.
Step 5: O-Phospho-L-homoserine <=> L-Threonine. Reaction R01466. No gene is listed for this step.

Ornithine-ammonia cycle (module M00978, partly present):
Step 1: Ammonia <=> L-Glutamine. ATP + L-Glutamate + Ammonia <=> ADP + Orthophosphate + L-Glutamine (R00253, EC 6.3.1.2). Catalysed by glutamine synthetase: glnA (HY57_03000).
Step 2: L-Glutamine <=> Carbamoyl phosphate. 2 ATP + L-Glutamine + HCO3- + H2O <=> 2 ADP + Orthophosphate + L-Glutamate + Carbamoyl phosphate (R00575, EC 6.3.5.5). Catalysed by carbamoyl-phosphate synthase large subunit: carB (HY57_11525); carbamoyl-phosphate synthase small subunit: HY57_11520.
Step 3: Carbamoyl phosphate <=> L-Citrulline. Reaction R01398. No gene is listed for this step.
Step 4: L-Citrulline <=> N-(L-Arginino)succinate. ATP + L-Citrulline + L-Aspartate <=> AMP + Diphosphate + N-(L-Arginino)succinate (R01954, EC 6.3.4.5). Catalysed by argininosuccinate synthase: HY57_09540.
Step 5: N-(L-Arginino)succinate <=> L-Arginine. N-(L-Arginino)succinate <=> Fumarate + L-Arginine (R01086, EC 4.3.2.1). Catalysed by argininosuccinate lyase: HY57_09560.
Step 6: L-Arginine <=> CO2 + Ammonia. Reaction R13308. No gene is listed for this step.

Further reactions:
* trans,trans-Farnesyl diphosphate <=> Presqualene diphosphate. 2 trans,trans-Farnesyl diphosphate <=> Diphosphate + Presqualene diphosphate (R00702, EC 2.5.1.96). Catalysed by 4,4'-diapophytoene synthase: HY57_12655.
* 3-Oxo-OPC8-CoA <=> OPC6-CoA. OPC6-CoA + Acetyl-CoA <=> CoA + 3-Oxo-OPC8-CoA (R07891, EC 2.3.1.16). Catalysed by acetyl-CoA acyltransferase: HY57_12405.
* 3-Oxo-OPC6-CoA <=> OPC4-CoA. OPC4-CoA + Acetyl-CoA <=> CoA + 3-Oxo-OPC6-CoA (R07895, EC 2.3.1.16). Catalysed by acetyl-CoA acyltransferase: HY57_12405.
* 3-Oxo-OPC4-CoA <=> (+)-7-Isojasmonic acid CoA. (+)-7-Isojasmonic acid CoA + Acetyl-CoA <=> CoA + 3-Oxo-OPC4-CoA (R07899, EC 2.3.1.16). Catalysed by acetyl-CoA acyltransferase: HY57_12405.
* Acetyl-CoA <=> Acetoacetyl-CoA. 2 Acetyl-CoA <=> CoA + Acetoacetyl-CoA (R00238, EC 2.3.1.16, 2.3.1.9). Catalysed by acetyl-CoA C-acetyltransferase: HY57_02960, HY57_09785, HY57_12530, HY57_16335; acetyl-CoA acyltransferase: HY57_12405.
* 1,4-Dihydroxy-2-naphthoyl-CoA <=> 1,4-Dihydroxy-2-naphthoate. 1,4-Dihydroxy-2-naphthoyl-CoA + H2O <=> 1,4-Dihydroxy-2-naphthoate + CoA (R07262, EC 3.1.2.28). Catalysed by 1,4-dihydroxy-2-naphthoyl-CoA hydrolase: HY57_00495.
* 2-Phosphoglycolate <=> Glycolate. 2-Phosphoglycolate + H2O <=> Glycolate + Orthophosphate (R01334, EC 3.1.3.18). Catalysed by phosphoglycolate phosphatase: HY57_20120.
* Glycolate + Oxygen <=> Glyoxylate + Hydrogen peroxide (R00475, EC 1.1.3.15). Catalysed by glycolate dehydrogenase iron-sulfur subunit: HY57_05715.
* Hydrogen peroxide <=> Oxygen. 2 Hydrogen peroxide <=> Oxygen + 2 H2O (R00009, EC 1.11.1.6). Catalysed by catalase: HY57_15335.
* Glycine <=> L-Serine. 5,10-Methylenetetrahydrofolate + Glycine + H2O <=> Tetrahydrofolate + L-Serine (R00945, EC 2.1.2.1). Catalysed by glycine hydroxymethyltransferase: glyA (HY57_19525).
* Hydroxypyruvate <=> D-Glycerate. D-Glycerate + NAD+ <=> Hydroxypyruvate + NADH + H+ (R01388, EC 1.1.1.81). Catalysed by glyoxylate/hydroxypyruvate/2-ketogluconate reductase: HY57_15660.
* Hydroxypyruvate <=> D-Glycerate. D-Glycerate + NADP+ <=> Hydroxypyruvate + NADPH + H+ (R01392, EC 1.1.1.79, 1.1.1.81). Catalysed by glyoxylate/hydroxypyruvate/2-ketogluconate reductase: HY57_15660.
* D-Glycerate <=> 3-Phospho-D-glycerate. ATP + D-Glycerate <=> ADP + 3-Phospho-D-glycerate (R01514, EC 2.7.1.31). Catalysed by D-glycerate 3-kinase: HY57_19230.
* Glycine <=> Ammonia. Glycine + Tetrahydrofolate + NAD+ <=> 5,10-Methylenetetrahydrofolate + Ammonia + CO2 + NADH + H+ (R01221, EC 1.4.1.27). Catalysed by glycine cleavage system P protein (glycine dehydrogenase): HY57_16000; dihydrolipoyl dehydrogenase: HY57_05505, HY57_11105; glycine cleavage system T protein (aminomethyltransferase): gcvT (HY57_19900); glycine cleavage system H protein: HY57_19895.
* Demethylmenaquinol <=> Menaquinol. Demethylmenaquinol + S-Adenosyl-L-methionine <=> Menaquinol + S-Adenosyl-L-homocysteine (R09736, EC 2.1.1.163). Catalysed by demethylmenaquinone methyltransferase / 2-methoxy-6-polyprenyl-1,4-benzoquinol methylase: HY57_02345.
* D-Fructose 6-phosphate <=> D-Mannose 6-phosphate. D-Mannose 6-phosphate <=> D-Fructose 6-phosphate (R00772, EC 5.3.1.8). Catalysed by mannose-1-phosphate guanylyltransferase / mannose-6-phosphate isomerase: cpsB (HY57_20070).
* D-Mannose 6-phosphate <=> D-Mannose 1-phosphate (R01818, EC 5.4.2.8). Catalysed by phosphomannomutase / phosphoglucomutase: HY57_02855, HY57_20075.
* D-Mannose 1-phosphate <=> GDP-mannose. GTP + D-Mannose 1-phosphate <=> Diphosphate + GDP-mannose (R00885, EC 2.7.7.13). Catalysed by mannose-1-phosphate guanylyltransferase / mannose-6-phosphate isomerase: cpsB.
* L-Galactose <=> L-Galactono-1,4-lactone. L-Galactose + NAD+ <=> L-Galactono-1,4-lactone + NADH + H+ (R07675, EC 1.1.1.122). Catalysed by D-threo-aldose 1-dehydrogenase: HY57_11370, HY57_12975, HY57_15190.
* Anthraniloyl-CoA <=> 2-Methylquinolin-4-ol. Anthraniloyl-CoA + 2 Malonyl-CoA <=> 2-Methylquinolin-4-ol + 3 CO2 + 3 CoA (R12049, EC 2.3.1.-). Catalysed by acyl carrier protein: HY57_04110, HY57_10880, HY57_18135.
* Indoleglycerol phosphate <=> Indole. Indoleglycerol phosphate <=> Indole + D-Glyceraldehyde 3-phosphate (R02340, EC 4.2.1.20). Catalysed by tryptophan synthase alpha chain: HY57_15620; tryptophan synthase beta chain: HY57_15625.
* L-Methionine <=> S-Adenosyl-L-methionine. Orthophosphate + Diphosphate + S-Adenosyl-L-methionine <=> ATP + L-Methionine + H2O (R00177, EC 2.5.1.6). Catalysed by S-adenosylmethionine synthetase: HY57_06205.
* L-Tryptophan <=> 7-Chloro-L-tryptophan. L-Tryptophan + FADH2 + Cl- + Oxygen + H+ <=> 7-Chloro-L-tryptophan + FAD + 2 H2O (R09570, EC 1.14.19.9). Catalysed by tryptophan 7-halogenase: HY57_04760.
* Prephenate <=> L-Arogenate. Oxaloacetate + L-Arogenate <=> L-Aspartate + Prephenate (R01731, EC 2.6.1.57). Catalysed by aromatic-amino-acid transaminase: HY57_04325.
* L-Arogenate <=> L-Phenylalanine. L-Arogenate <=> L-Phenylalanine + H2O + CO2 (R00691, EC 4.2.1.51). Catalysed by chorismate mutase / prephenate dehydratase: HY57_12340.
* O-Acetyl-L-serine + Hydrogen sulfide <=> L-Cysteine. O-Acetyl-L-serine + Hydrogen sulfide <=> L-Cysteine + Acetate (R00897, EC 2.5.1.47). Catalysed by cysteine synthase: HY57_11165.
* Presqualene diphosphate <=> 4,4'-Diapophytoene. Presqualene diphosphate <=> 4,4'-Diapophytoene + Diphosphate (R09793, EC 2.5.1.96). Catalysed by 4,4'-diapophytoene synthase: HY57_12655.
* L-Glutamate + L-Cysteine => gamma-L-Glutamyl-L-cysteine. ATP + L-Glutamate + L-Cysteine <=> ADP + Orthophosphate + gamma-L-Glutamyl-L-cysteine (R00894, EC 6.3.2.2). Catalysed by glutamate---cysteine ligase: HY57_05325.
* L-Histidine => Hercynine. L-Histidine + 3 S-Adenosyl-L-methionine + H+ <=> Hercynine + 3 S-Adenosyl-L-homocysteine (R01169, EC 2.1.1.44). Catalysed by L-histidine Nalpha-methyltransferase: HY57_16475.
* trans,trans-Farnesyl diphosphate <=> di-trans,poly-cis-Undecaprenyl diphosphate. trans,trans-Farnesyl diphosphate + 8 Isopentenyl diphosphate <=> di-trans,poly-cis-Undecaprenyl diphosphate + 8 Diphosphate (R06447, EC 2.5.1.31). Catalysed by undecaprenyl diphosphate synthase: HY57_18220.
* trans,trans-Farnesyl diphosphate <=> all-trans-Octaprenyl diphosphate. trans,trans-Farnesyl diphosphate + 5 Isopentenyl diphosphate <=> all-trans-Octaprenyl diphosphate + 5 Diphosphate (R09248, EC 2.5.1.90). Catalysed by octaprenyl-diphosphate synthase: HY57_06425.
* Acyl-carrier protein + Malonyl-CoA <=> Malonyl-[acyl-carrier protein]. Malonyl-CoA + Acyl-carrier protein <=> CoA + Malonyl-[acyl-carrier protein] (R01626, EC 2.3.1.39). Catalysed by [acyl-carrier-protein] S-malonyltransferase: HY57_10870.
* Acetyl-CoA <=> Malonyl-CoA. ATP + Acetyl-CoA + HCO3- <=> ADP + Orthophosphate + Malonyl-CoA (R00742, EC 6.4.1.2). Catalysed by acetyl-CoA carboxylase, biotin carboxylase subunit: HY57_00335; acetyl-CoA carboxylase carboxyl transferase subunit alpha: HY57_18290; acetyl-CoA carboxylase carboxyl transferase subunit beta: HY57_15615; acetyl-CoA carboxylase biotin carboxyl carrier protein: HY57_00330.
* Acetate <=> Acetyl-CoA. ATP + Acetate + CoA <=> AMP + Diphosphate + Acetyl-CoA (R00235, EC 6.2.1.1). Catalysed by acetyl-CoA synthetase: HY57_03310.
* Propanoyl-CoA + Acetyl-CoA <=> 2-Methylacetoacetyl-CoA. Propanoyl-CoA + Acetyl-CoA <=> CoA + 2-Methylacetoacetyl-CoA (R00927, EC 2.3.1.16). Catalysed by acetyl-CoA acyltransferase: HY57_12405.
* cis-beta-D-Glucosyl-2-hydroxycinnamate <=> cis-2-Hydroxycinnamate. cis-beta-D-Glucosyl-2-hydroxycinnamate + H2O <=> cis-2-Hydroxycinnamate + D-Glucose (R04998, EC 3.2.1.21). Catalysed by beta-glucosidase: HY57_04580, HY57_04750, HY57_12995; beta-glucosidase: HY57_02495.
* Malonyl-CoA <=> Dodecanoyl-[acyl-carrier protein]. Malonyl-CoA + Acetyl-CoA <=> Dodecanoyl-[acyl-carrier protein] (R11671). Catalysed by 3-oxoacyl-[acyl-carrier protein] reductase: fabG (HY57_04145), HY57_07520, HY57_09335, fabG (HY57_10875); [acyl-carrier-protein] S-malonyltransferase: HY57_10870.
* L-Aspartate <=> Oxaloacetate. L-Aspartate + 2-Oxoglutarate <=> Oxaloacetate + L-Glutamate (R00355, EC 2.6.1.1). Catalysed by aspartate aminotransferase: HY57_16175.
* Pyruvate <=> Phosphoenolpyruvate. ATP + Pyruvate + H2O <=> AMP + Phosphoenolpyruvate + Orthophosphate (R00199, EC 2.7.9.2). Catalysed by pyruvate, water dikinase: HY57_14495.
* Pyruvate <=> Phosphoenolpyruvate. ATP + Pyruvate <=> ADP + Phosphoenolpyruvate (R00200, EC 2.7.1.40). Catalysed by pyruvate kinase: HY57_20150.
* Pyruvate <=> Acetyl-CoA. Pyruvate + CoA + NAD+ <=> Acetyl-CoA + CO2 + NADH + H+ (R00209, EC 1.2.1.104). Catalysed by pyruvate dehydrogenase E1 component: aceE (HY57_05385); dihydrolipoyl dehydrogenase: HY57_05505, HY57_11105; pyruvate dehydrogenase E2 component (dihydrolipoyllysine-residue acetyltransferase): HY57_05500.
* Oxaloacetate <=> Phosphoenolpyruvate. GTP + Oxaloacetate <=> GDP + Phosphoenolpyruvate + CO2 (R00431, EC 4.1.1.32). Catalysed by phosphoenolpyruvate carboxykinase (GTP): HY57_19820.
* Oxaloacetate <=> Phosphoenolpyruvate. ITP + Oxaloacetate <=> IDP + Phosphoenolpyruvate + CO2 (R00726, EC 4.1.1.32). Catalysed by phosphoenolpyruvate carboxykinase (GTP): HY57_19820.
* Sinapyl alcohol <=> Syringyl lignin (R03919, EC 1.11.1.21). Catalysed by catalase-peroxidase: HY57_17240.
* L-Tyrosine <=> 3-(4-Hydroxyphenyl)pyruvate. L-Tyrosine + 2-Oxoglutarate <=> 3-(4-Hydroxyphenyl)pyruvate + L-Glutamate (R00734, EC 2.6.1.1, 2.6.1.57, 2.6.1.9). Catalysed by aspartate aminotransferase: HY57_16175; histidinol-phosphate aminotransferase: HY57_15045; aromatic-amino-acid transaminase: HY57_04325.
* Coniferyl alcohol <=> Guaiacyl lignin (R02596, EC 1.11.1.21). Catalysed by catalase-peroxidase: HY57_17240.
* 4-Coumaryl alcohol <=> p-Hydroxyphenyl lignin (R04007, EC 1.11.1.21). Catalysed by catalase-peroxidase: HY57_17240.
* Dimethylallyl diphosphate <=> tRNA containing 6-isopentenyladenosine. Dimethylallyl diphosphate + tRNA adenine <=> Diphosphate + tRNA containing 6-isopentenyladenosine (R01122, EC 2.5.1.75). Catalysed by tRNA dimethylallyltransferase: HY57_16045.
* Dimethylallyl diphosphate <=> 1-Hydroxy-2-methyl-2-butenyl 4-diphosphate. Dimethylallyl diphosphate + 2 Oxidized ferredoxin + H2O <=> 1-Hydroxy-2-methyl-2-butenyl 4-diphosphate + 2 Reduced ferredoxin + 2 H+ (R08210, EC 1.17.7.4). Catalysed by 4-hydroxy-3-methylbut-2-en-1-yl diphosphate reductase: HY57_12615, ispH.
* Menaquinone <=> Menaquinol. Menaquinone + H+ + NADH <=> Menaquinol + NAD+ (R02964, EC 1.6.5.2). Catalysed by NAD(P)H dehydrogenase (quinone): HY57_18740.
* Phylloquinol <=> Phylloquinone. Phylloquinone + NADH + H+ <=> Phylloquinol + NAD+ (R03816, EC 1.6.5.2). Catalysed by NAD(P)H dehydrogenase (quinone): HY57_18740.
* L-Valine <=> 3-Methyl-2-oxobutanoic acid. L-Valine + Pyruvate <=> 3-Methyl-2-oxobutanoic acid + L-Alanine (R01215, EC 2.6.1.66). Catalysed by alanine-synthesizing transaminase: HY57_05355.
* L-Valine <=> 3-Methyl-2-oxobutanoic acid. L-Valine + H2O + NAD+ <=> 3-Methyl-2-oxobutanoic acid + Ammonia + NADH + H+ (R01434, EC 1.4.1.9). Catalysed by leucine dehydrogenase: HY57_09805.
* L-Isoleucine <=> (S)-3-Methyl-2-oxopentanoic acid. L-Isoleucine + NAD+ + H2O <=> (S)-3-Methyl-2-oxopentanoic acid + Ammonia + NADH + H+ (R02196, EC 1.4.1.9). Catalysed by leucine dehydrogenase: HY57_09805.
* 2-Oxoglutarate <=> Succinyl-CoA. 2-Oxoglutarate + CoA + NAD+ <=> Succinyl-CoA + CO2 + NADH + H+ (R08549, EC 1.2.1.105). Catalysed by 2-oxoglutarate dehydrogenase E1 component: sucA (HY57_11115); dihydrolipoyl dehydrogenase: HY57_05505, HY57_11105; 2-oxoglutarate dehydrogenase E2 component (dihydrolipoamide succinyltransferase): HY57_11110.
* L-Glutamate <=> 2-Oxoglutarate. 2 L-Glutamate + NADP+ <=> L-Glutamine + 2-Oxoglutarate + NADPH + H+ (R00114, EC 1.4.1.13). Catalysed by glutamate synthase (NADPH) large chain: gltB (HY57_00635); glutamate synthase (NADPH) small chain: HY57_00630.
* L-Glutamate <=> N-Acetyl-L-glutamate. Acetyl-CoA + L-Glutamate <=> CoA + N-Acetyl-L-glutamate (R00259, EC 2.3.1.1). Catalysed by bifunctional N-acetylglutamate synthase/kinase: HY57_09550.
* N-Acetyl-L-glutamate <=> N-Acetyl-L-glutamate 5-phosphate. ATP + N-Acetyl-L-glutamate <=> ADP + N-Acetyl-L-glutamate 5-phosphate (R02649, EC 2.7.2.8). Catalysed by bifunctional N-acetylglutamate synthase/kinase: HY57_09550.
* Uroporphyrinogen I <=> Coproporphyrinogen I. Uroporphyrinogen I <=> Coproporphyrinogen I + 4 CO2 (R04972, EC 4.1.1.37). Catalysed by uroporphyrinogen decarboxylase: hemE.
* Heme O <=> Heme A. Heme O + H2O + 2 Acceptor <=> Heme A + 2 Reduced acceptor (R07412, EC 1.17.99.9). Catalysed by heme a synthase: HY57_05065.
* 3-Phospho-D-glycerate <=> 3-Phospho-D-glyceroyl phosphate. ATP + 3-Phospho-D-glycerate <=> ADP + 3-Phospho-D-glyceroyl phosphate (R01512, EC 2.7.2.3). Catalysed by phosphoglycerate kinase: HY57_20115.
* 3-Phospho-D-glycerate <=> 3-Phosphonooxypyruvate. 3-Phospho-D-glycerate + NAD+ <=> 3-Phosphonooxypyruvate + NADH + H+ (R01513, EC 1.1.1.95). Catalysed by D-3-phosphoglycerate dehydrogenase / 2-oxoglutarate reductase: HY57_08635.
* L-Serine <=> Pyruvate. L-Serine <=> Pyruvate + Ammonia (R00220, EC 4.3.1.17, 4.3.1.19). Catalysed by L-serine dehydratase: HY57_19715; threonine dehydratase: HY57_02595, HY57_02690.
* O-Phospho-L-serine <=> 3-Phosphonooxypyruvate. O-Phospho-L-serine + 2-Oxoglutarate <=> 3-Phosphonooxypyruvate + L-Glutamate (R04173, EC 2.6.1.52). Catalysed by phosphoserine aminotransferase: HY57_12335.
* L-Serine <=> L-Cysteine. L-Serine + Hydrogen sulfide <=> L-Cysteine + H2O (R00891, EC 4.2.1.22). Catalysed by cystathionine beta-synthase: HY57_20085.
* L-Serine <=> L-Cystathionine. L-Serine + L-Homocysteine <=> L-Cystathionine + H2O (R01290, EC 4.2.1.22). Catalysed by cystathionine beta-synthase: HY57_20085.
* L-Cystathionine <=> L-Cysteine. L-Cystathionine + H2O <=> L-Cysteine + Ammonia + 2-Oxobutanoate (R01001, EC 4.4.1.1). Catalysed by cystathionine gamma-lyase: HY57_20045.
* L-Homocysteine <=> L-Methionine. 5-Methyltetrahydrofolate + L-Homocysteine <=> Tetrahydrofolate + L-Methionine (R00946, EC 2.1.1.13). Catalysed by 5-methyltetrahydrofolate--homocysteine methyltransferase: HY57_10235, HY57_10240.
* 2-(2'-Methylthio)ethylmalic acid <=> 3-(2'-Methylthio)ethylmalic acid (R08620, EC 4.2.1.170). Catalysed by 3-isopropylmalate/(R)-2-methylmalate dehydratase large subunit: HY57_02560.
* 2-Oxo-5-methylthiopentanoic acid <=> Homomethionine. 2-Oxo-5-methylthiopentanoic acid + L-Amino acid <=> Homomethionine + 2-Oxo acid (R08622, EC 2.6.1.-). Catalysed by branched-chain amino acid aminotransferase: HY57_02555, HY57_06110.
* 2-Phospho-D-glycerate <=> Phosphoenolpyruvate. 2-Phospho-D-glycerate <=> Phosphoenolpyruvate + H2O (R00658, EC 4.2.1.11). Catalysed by enolase 1/2/3: eno (HY57_14895).
* 2-Phospho-D-glycerate <=> 3-Phospho-D-glycerate (R01518, EC 5.4.2.11). Catalysed by 2,3-bisphosphoglycerate-dependent phosphoglycerate mutase: gpmA (HY57_04180).
* Ammonia <=> L-Glutamine. L-Glutamine + H2O <=> L-Glutamate + Ammonia (R00256, EC 6.3.5.5). Catalysed by carbamoyl-phosphate synthase large subunit: carB; carbamoyl-phosphate synthase small subunit: HY57_11520.
* L-Proline <=> (S)-1-Pyrroline-5-carboxylate. L-Proline + NAD+ <=> (S)-1-Pyrroline-5-carboxylate + NADH + H+ (R01248, EC 1.5.1.2). Catalysed by pyrroline-5-carboxylate reductase: HY57_07820.
* L-Proline <=> (S)-1-Pyrroline-5-carboxylate. L-Proline + NADP+ <=> (S)-1-Pyrroline-5-carboxylate + NADPH + H+ (R01251, EC 1.5.1.2). Catalysed by pyrroline-5-carboxylate reductase: HY57_07820.
* L-Proline <=> (S)-1-Pyrroline-5-carboxylate. L-Proline + Quinone <=> (S)-1-Pyrroline-5-carboxylate + Hydroquinone (R01253, EC 1.5.5.2). Catalysed by RHH-type transcriptional regulator, proline utilization regulon repressor / proline dehydrogenase / delta 1-pyrroline-5-carboxylate dehydrogenase: HY57_05020.
* ATP + Glycerol <=> ADP + sn-Glycerol 3-phosphate (R00847, EC 2.7.1.30). Catalysed by glycerol kinase: glpK (HY57_21015).
* CDP-diacylglycerol <=> Phosphatidylserine. CDP-diacylglycerol + L-Serine <=> CMP + Phosphatidylserine (R01800, EC 2.7.8.8). Catalysed by CDP-diacylglycerol---serine O-phosphatidyltransferase: pssA (HY57_04300); CDP-diacylglycerol---serine O-phosphatidyltransferase: HY57_19285.
* Phosphatidylserine <=> Phosphatidylethanolamine. Phosphatidylserine <=> Phosphatidylethanolamine + CO2 (R02055, EC 4.1.1.65). Catalysed by phosphatidylserine decarboxylase: HY57_15680.
* Phosphatidate <=> CDP-diacylglycerol. CTP + Phosphatidate <=> Diphosphate + CDP-diacylglycerol (R01799, EC 2.7.7.41). Catalysed by phosphatidate cytidylyltransferase: HY57_18225.
* Phosphatidylcholine <=> 1,2-Diacyl-sn-glycerol. Phosphatidylcholine + H2O <=> 1,2-Diacyl-sn-glycerol + Choline phosphate (R01312, EC 3.1.4.3). Catalysed by phospholipase C: HY57_09060, HY57_16730.
* 1,2-Diacyl-sn-glycerol <=> Phosphatidate. ATP + 1,2-Diacyl-sn-glycerol <=> ADP + Phosphatidate (R02240, EC 2.7.1.107). Catalysed by diacylglycerol kinase (ATP): HY57_08065.
* Phosphatidylcholine <=> (9Z,12Z,15Z)-Octadecatrienoic acid. Phosphatidylcholine + H2O <=> 1-Acyl-sn-glycero-3-phosphocholine + (9Z,12Z,15Z)-Octadecatrienoic acid (R07859, EC 3.1.1.4). Catalysed by phospholipase A1/A2: HY57_17890.
* Phosphatidylcholine <=> (9Z,12Z,15Z)-Octadecatrienoic acid. Phosphatidylcholine + H2O <=> 2-Acyl-sn-glycero-3-phosphocholine + (9Z,12Z,15Z)-Octadecatrienoic acid (R07860, EC 3.1.1.32). Catalysed by phospholipase A1/A2: HY57_17890.
* Phosphatidylethanolamine <=> 1,2-Diacyl-sn-glycerol. Phosphatidylethanolamine + H2O <=> 1,2-Diacyl-sn-glycerol + Ethanolamine phosphate (R02052, EC 3.1.4.3). Catalysed by phospholipase C: HY57_09060, HY57_16730.
* ADP <=> ATP. ATP + NDP <=> ADP + Nucleoside triphosphate (R00331, EC 2.7.4.6). Catalysed by nucleoside-diphosphate kinase: HY57_12420.
